One subsystem of AGORA 1.03 Fusobacterium nucleatum subsp. animalis 7_1, a genome-scale metabolic model of Fusobacterium nucleatum subsp. animalis 7_1: 17 reactions and 18 genes.

1. acetate kinase, EC 2.7.2.1, 2.7.2.15
   acetate + ATP <=> Acetyl phosphate + ADP  (cytosol)
   Genes: 457405.3.peg.625

2. phosphotransacetylase, EC 2.3.1.8
   Acetyl-CoA + phosphate <=> Acetyl phosphate + CoA  (cytosol)
   Genes: 457405.3.peg.624

3. alcohol dehydrogenase (glycerol), EC 1.1.1.21, 1.1.1.72
   D-Glyceraldehyde + H+ + NADH <=> Glycerol + NAD+  (cytosol)
   Genes: 457405.3.peg.2161

4. alcohol dehydrogenase (butanol), EC 1.1.1, 1.1.1.-
   butanol + NAD+ <=> Butanal + H+ + NADH  (cytosol)

5. Dihydroxyacetone phosphotransferase, EC 2.7.1.121
   glycerone + Phosphoenolpyruvate => Dihydroxyacetone phosphate + pyruvate  (cytosol)
   Genes: 457405.3.peg.2143 and 457405.3.peg.2144 and 457405.3.peg.2145

6. D-Lactate Dehydrogenase, EC 1.1.1.28
   (R)-lactate + NAD+ <=> H+ + NADH + pyruvate  (cytosol)
   Genes: 457405.3.peg.872 or 457405.3.peg.891

7. pyruvate formate lyase, EC 2.3.1.54
   CoA + pyruvate => Acetyl-CoA + Formate  (cytosol)
   Genes: 457405.3.peg.1059

8. Acetyl-CoA:carbon-dioxide ligase (ADP-forming)
   Acetyl-CoA + Carboxybiotin-carboxyl-carrier protein => Holocarboxylase (biotin covalent bound to Lys residue of apoC) + Malonyl-CoA  (cytosol)
   Genes: (457405.3.peg.1813 and 457405.3.peg.1814) or 457405.3.peg.1915

9. Pyruvate-flavodoxin oxidoreductase (EC 1.2.7.-)
   Acetyl-CoA + CO2 + Reduced ferredoxin <=> CoA + Oxidized ferredoxin + H+ + pyruvate  (cytosol)
   Genes: 457405.3.peg.1145 or 457405.3.peg.626

10. Lactaldehyde Dehydrogenase, EC 1.2.1.22
   H2O + (S)-lactaldehyde + NAD+ => 2 H+ + (S)-lactate + NADH  (cytosol)
   Genes: 457405.3.peg.947

11. L-Lactate dehydrogenase, irreversible
   2 Ferricytochrome c + (S)-lactate => 2 Ferrocytochrome C + 2 H+ + pyruvate  (cytosol)
   Genes: 457405.3.peg.654

12. L-Lactate dehydrogenase (ubiquinone), EC 1.1.2.3
   (S)-lactate + Ubiquinone-8 => pyruvate + Ubiquinol-8  (cytosol)
   Genes: 457405.3.peg.654

13. L-Lactate dehydrogenase (menaquinone), EC 1.1.2.3
   (S)-lactate + Menaquinone 8 => Menaquinol 8 + pyruvate  (cytosol)
   Genes: 457405.3.peg.654

14. D-Lactate dehydrogenase irreversible
   2 Ferricytochrome c + (R)-lactate => 2 Ferrocytochrome C + 2 H+ + pyruvate  (cytosol)
   Genes: 457405.3.peg.872 or 457405.3.peg.891

15. Hydroxyacylglutathione Hydrolase, EC 3.1.2.6
   H2O + (R)-S-lactoylglutathionate(1-) => Reduced glutathione + H+ + (R)-lactate  (cytosol)
   Genes: 457405.3.peg.647

16. Lactoylglutathione Lyase, EC 4.4.1.5
   Reduced glutathione + methylglyoxal => (R)-S-lactoylglutathionate(1-)  (cytosol)
   Genes: 457405.3.peg.337

17. D-lactate dehydrogenase
   (R)-lactate + Ubiquinone-8 => pyruvate + Ubiquinol-8  (cytosol)
   Genes: 457405.3.peg.872 or 457405.3.peg.891

Genes: 457405.3.peg.1813, 457405.3.peg.1814, 457405.3.peg.1915, 457405.3.peg.625, 457405.3.peg.2161, 457405.3.peg.2143, 457405.3.peg.2144, 457405.3.peg.2145, 457405.3.peg.872, 457405.3.peg.891, 457405.3.peg.647, 457405.3.peg.947, 457405.3.peg.337, 457405.3.peg.654, 457405.3.peg.1059, 457405.3.peg.1145, 457405.3.peg.626, 457405.3.peg.624

Subsystem: Pyruvate metabolism